1203465.3 (emmamglass/ProbioticsAndWomensHealth): Reactions with no subsystem
Organism: Bacteroides timonensis AP1
100 reactions and 263 genes.
The model names genes by KEGG entries, such as kst:KSMBR1_2007. These are probably homologs, not this organism's own genes.

- Adenosine 3-5-bisphosphate + H2O => Phosphate + AMP in the cytosol. 3'(2'),5'-BISPHOSPHATE-NUCLEOTIDASE-RXN (EC 3.1.3.7), encoded by kst:KSMBR1_2007 or bcel:BcellWH2_01695 or bcel:BcellWH2_01671 or bis:DXK01_000410 or bcel:BcellWH2_00899 or dat:HRM2_10850.
- 2 GTP <=> 2 PPi + cdiGMP + 2 H+ in the cytosol. Pled (EC 2.7.7.65), encoded by pseg:D3H65_14115 or pek:FFJ24_001360 or byl:A4V09_07895 or sat:SYN_00875 or sbx:CA265_01480 or mpc:Mar181_1915 or gtl:EP073_05690 or chit:FW415_19480 or fgg:FSB75_09435 or nko:Niako_1300 or mfz:AOB57_012800 or gme:Gmet_1914 or arac:E0W69_007880 or tjr:TherJR_1765 or sua:Saut_1873 or enn:FRE64_03840 or stha:NCTC11429_05170 or tid:Thein_1316 or pep:AQ505_20000 or pseg:D3H65_12040 or nlc:EBAPG3_012010 or gba:J421_2715 or acaa:ACAN_0617 or ahs:AHALO_0538 or daf:Desaf_1648 or ark:D6B99_09295 or spdr:G6053_08990 or nko:Niako_5000 or nap:C3L23_00405 or afl:Aflv_1936.
- N-Acetylmuramoyl-Ala + H2O <=> N-Acetyl-D-muramoate + L-Alanine in the cytosol. N-Acetylmuramoyl-Ala amidohydrolase (EC 3.5.1.28), encoded by ssr:SALIVB_1124 or afla:FHG64_01435 or bck:BCO26_2435 or asf:SFBM_0237 or top:TOPB45_0428 or bcel:BcellWH2_01608 or bcel:BcellWH2_04271 or bis:DXK01_015015 or pshi:SAMEA2665130_2741 or bcu:BCAH820_4364 or bhf:C3V43_13515 or bcel:BcellWH2_01376 or boa:Bovatus_00439 or far:ABE41_007825 or bhl:Bache_1950 or fpf:DCC35_18615 or bcel:BcellWH2_04664 or bcel:BcellWH2_04458 or cth:Cthe_0605 or pek:FFJ24_018405 or bcel:BcellWH2_05222 or asm:MOUSESFB_0218.
- 0.5 L-Alanine + 0.25 L-Arginine + 0.5 L-Asparagine + 0.5 L-Aspartate + 0.05 L-Cysteine + 0.25 L-Glutamine + 0.5 L-Glutamate + 0.5 Glycine + 0.05 L-Histidine + 0.5 L-Isoleucine + 0.5 L-Leucine + 0.5 L-Lysine + 0.25 L-Methionine + 0.5 L-Phenylalanine + 0.25 L-Proline + 0.5 L-Serine + 0.5 L-Threonine + 0.05 L-Tryptophan + 0.25 L-Tyrosine + 0.5 L-Valine + H2O + 20 ATP => Protein biosynthesis + 20 ADP + 20 Phosphate in the cytosol. Protein biosynthesis, no gene assigned.
- 0.4 Protein biosynthesis + 0.15 RNA transcription + 0.05 DNA replication + 0.05 Lipid + 0.2 Cofactor Pool + 20 H2O + 20 ATP => Biomass + 20 ADP + 20 Phosphate in the cytosol. Biomass Reaction, no gene assigned.
- Starch <=> Dextrin in the cytosol. Alpha-Amylase, Amy3, Putative / 1,4-Alpha-D-Glucan Glucanohydrolase, Putative (EC 3.2.1.1), encoded by bpb:bpr_I1087 or rud:TH61_16550 or afl:Aflv_2188 or gtm:GT3921_16030 or bcel:BcellWH2_04245 or rbc:BN938_2063 or bcel:BcellWH2_02437.
- Cyanoglycoside + H2O <=> Cyanohydrin + D-Glucose in the cytosol. Cyanoglycoside glucohydrolase (EC 3.2.1.21), encoded by bis:DXK01_002960 or bis:DXK01_005890 or bcel:BcellWH2_02291 or bis:DXK01_012840 or salh:HMF8227_00894 or bcel:BcellWH2_03004 or lpk:LACPI_0678 or bis:DXK01_008695 or bcel:BcellWH2_02424 or bcel:BcellWH2_03000 or bfs:BF9343_2818 or bcel:BcellWH2_03644 or bcel:BcellWH2_02159 or bcel:BcellWH2_03348 or bcel:BcellWH2_02271 or scn:Solca_0062 or bcel:BcellWH2_02999 or bcel:BcellWH2_04481 or bis:DXK01_002555 or bcel:BcellWH2_04356 or afd:Alfi_1610 or bcel:BcellWH2_02034 or ash:AL1_15910 or bcel:BcellWH2_02908 or bcel:BcellWH2_02312 or bcel:BcellWH2_03042 or bcel:BcellWH2_04094 or bcel:BcellWH2_02557.
- Galactose + D-Glucose => LACT + H2O in the cytosol. B-Galactosidase (EC 3.2.1.108, 3.2.1.23), encoded by sphe:GFH32_12385 or bis:DXK01_004955 or marf:CJ739_723 or fgg:FSB75_17425 or bth:BT_3340 or bis:DXK01_000325 or bcel:BcellWH2_02728 or bcel:BcellWH2_02971 or bcel:BcellWH2_02541 or bcel:BcellWH2_02841 or bcel:BcellWH2_03347 or bcel:BcellWH2_00902 or alus:STSP2_02465 or vbh:CMV30_06060 or boa:Bovatus_02544 or bcel:BcellWH2_04483 or kbs:EPA93_47350 or fln:FLA_2999 or bcel:BcellWH2_02350 or alus:STSP2_02529 or bis:DXK01_020470 or tth:TT_P0220 or bis:DXK01_001125 or bis:DXK01_020995 or lrs:PX52LOC_03356 or sus:Acid_2894 or dys:G7050_11075 or bis:DXK01_003165 or bth:BT_4050 or psn:Pedsa_3402 or bcel:BcellWH2_01162 or bis:DXK01_017405 or vbh:CMV30_05015 or pms:KNP414_06207 or pje:CRM71_14140 or gma:AciX8_2235 or pbas:SMSP2_00788 or bvu:BVU_1785 or bcel:BcellWH2_00901.
- dTDPglucose <=> dTDP-galactose in the cytosol. dTDPglucose 4-epimerase (EC 5.1.3.2), encoded by fcr:HYN56_01755 or bcel:BcellWH2_00556 or thin:CRN91_03465 or bvs:BARVI_07710 or rox:BV494_19810 or bic:LMTR13_10810.
- 1,2-Diacyl-3-O-(alpha-D-glucopyranosyl)-sn-glycerol + UDP-glucose <=> Glcalpha1->2Glcalpha1->3acyl2Gro + UDP in the cytosol. Udp-Glucose:1,2-Diacyl-3-O-(Alpha-D-Glucopyranosyl)-Sn-Glycerol (1->2) Glucosyltransferase (EC 2.4.1.208), encoded by dor:Desor_0327.
- N-Acyl-L-homoserine lactone + H2O <=> N-Acyl-L-homoserine + H+ in the cytosol. N-acyl-L-homoserine-lactone lactonohydrolase (EC 3.1.1.81), encoded by lrz:BJI69_08880.
- Vitamin K + NADH + H+ <=> Reduced Vitamin K + NAD in the cytosol. NADH:(quinone-acceptor) oxidoreductase (EC 1.6.5.2), encoded by cvi:CV_0290 or lap:ACP90_11930 or bbp:BBPR_1114 or pms:KNP414_06246.
- D-Glc-beta-(1->4)-Glc-alpha-1-diphospho-ditrans,octacis-undecaprenol + GDP-mannose <=> D-Man-alpha-(1->3)-D-Glc-beta-(1->4)-D-Glc-alpha-1-diphospho-ditrans,octacis-undecaprenol + GDP in the cytosol. GDP-mannose:D-Glc-beta-(1->4)-Glc-alpha-1-diphospho-ditrans,octacis-undecaprenol 3-alpha-mannosyltransferase (EC 2.4.1.252), encoded by fes:HER31_17020 or mmb:Mmol_1788.
- ATP + N-Acetyl-beta-D-glucosamine <=> 2-acetamido-2-deoxy-1-O-phosphonato-alpha-D-glucopyranose + ADP + H+ in the cytosol. ATP:N-acetyl-D-glucosamine 1-phosphotransferase (EC 2.7.1.162), encoded by pfus:ADJ77_02985 or rva:Rvan_3095.
- N-Acetyl-D-hexosamine + ATP <=> 2-acetamido-2-deoxy-1-O-phosphonato-alpha-D-glucopyranose + ADP + H+ in the cytosol. ATP:N-acetyl-D-hexosamine 1-phosphotransferase (EC 2.7.1.162), encoded by blm:BLLJ_1622 or blf:BLIF_1690.
- Adenylylselenate + ATP <=> 3'-Phosphoadenylylselenate + ADP + H+ in the cytosol. ATP:adenylylsulfate 3'-phosphotransferase (EC 2.7.1.25), encoded by apb:SAR116_1532 or kna:B0W47_02390 or bcel:BcellWH2_00897 or alus:STSP2_00020.
- ATP + D-Fructose <=> D-fructose-6-phosphate + ADP + H+ in the cytosol. Fructokinase (EC 2.7.1.1, 2.7.1.4), encoded by bme:BMEI1779 or bcel:BcellWH2_02587 or bcel:BcellWH2_01335.
- Citrate <=> Acetate + Oxaloacetate in the cytosol. Citrate Oxaloacetate-Lyase (Forming Acetate From The Pro-S Carboxymethyl Group Of Citrate) (EC 4.1.3.6), encoded by bdh:GV66_11485.
- H2S2O3 + O-Acetyl-L-serine + trdrd <=> Acetate + Sulfite + L-Cysteine + H+ + trdox in the cytosol. O3-Acetyl-L-serine acetate-lyase (adding hydrogen sulfide) (EC 2.5.1.47, 2.5.1.49), encoded by bcel:BcellWH2_01464 or bcel:BcellWH2_01155 or bcel:BcellWH2_02949 or pfla:Pflav_073950 or bxy:BXY_09990 or bcel:BcellWH2_01377.
- 3 H2O + NADP + H2S <=> NADPH + 5 H+ + Sulfite in the cytosol. Hydrogen Sulfide Nadp Oxidoreductase, encoded by msj:MSSAC_2450 or rpc:RPC_0660 or psee:FRP1_04770 or pnc:NCGM2_1087.
- 2'-Deoxyribonucleoside triphosphate + H2O + trdox <=> Ribonucleoside triphosphate + trdrd in the cytosol. 2'-Deoxyribonucleoside Triphosphate:Oxydized-Thioredoxin 2'-Oxidoreductase (EC 1.17.4.2), encoded by cfm:BJL90_04050.
- Base Q + tRNA guanine <=> tRNA queuine + Guanine in the cytosol. tRNA-guanine:queuine tRNA-ribosyltransferase (EC 2.4.2.29), encoded by psf:PSE_3210 or bcel:BcellWH2_05418.
- CO2 + H+ + Succinyl-CoA + Reducedferredoxin <=> CoA + 2-Oxoglutarate + Oxidizedferredoxin in the cytosol. 2-oxoglutarate synthase (EC 1.2.7.3), encoded by bcel:BcellWH2_00941 or bcel:BcellWH2_00945 or bcel:BcellWH2_03200 or phy:AJ81_02945 or bcel:BcellWH2_00944 or cex:CSE_02150 or bcel:BcellWH2_00942 or bcel:BcellWH2_03201.
- 2 H+ + 2 Reducedferredoxin <=> H2 + 2 Oxidizedferredoxin in the cytosol. (FeFe)-hydrogenase (EC 1.12.7.2, 1.12.99.-), encoded by atm:ANT_22050 or vai:BU251_04515.
- 12 Reduced-ferredoxins + 40 H2O + 40 ATP + N2 <=> 12 Oxidized-ferredoxins + 40 ADP + 40 Phosphate + 2 NH3 + 26 H+ + 3 H2 in the cytosol. rxn41598_c (EC 1.18.6.2), no gene assigned.
- O2 + 4 H+ + 4 Cytochrome c2+ <=> 2 H2O + 4 Cytochrome c3+ in the cytosol. Cytochrome C Oxidase (EC 1.7.2.1, 1.9.3.1), encoded by bug:BC1001_0267 or bpq:BPC006_I0493 or hhy:Halhy_4875 or bum:AXG89_07120 or drg:H9K76_18940.
- tRNA uridine + C15812 + ATP <=> tRNA containing s2U + C15811 + PPi + AMP in the cytosol. [enzyme]-S-sulfanylcysteine:tRNA-uridine sulfurtransferase(ATP-hydrolysing) (EC 2.8.1.4), encoded by bis:DXK01_001200 or bcel:BcellWH2_01154 or bis:DXK01_003650.
- Glycodeoxycholate + H2O <=> Deoxycholate + Glycine in the cytosol. Glycodeoxycholate amidohydrolase (EC 3.5.1.24), encoded by mmed:Mame_02196.
- Taurodeoxycholate + H2O <=> Taurine + Deoxycholate in the cytosol. Taurodeoxycholate amidohydrolase (EC 3.5.1.24), encoded by mmed:Mame_02196.
- H2O + NAD + UDP-glucose => UDPglucuronate + NADH + 4 H+ in the cytosol. Udp Glucose Nad 6 Oxidoreductase, encoded by bcel:BcellWH2_05426 or bun:Bun01g_27780 or bcel:BcellWH2_04364 or bis:DXK01_018760 or bxy:BXY_15950 or parc:CI960_13540.
- N-Acetyl-beta-D-galactosaminyl-(1->4)-beta-D- glucuronosylproteoglycan + UDPglucuronate <=> beta-D-Glucuronosyl-(1->3)-N-acetyl-beta-D-galactosaminyl-(1->4)- beta-D-glucuronosylproteoglycan + UDP in the cytosol. Alpha-D-Glucuronate:N-Acetyl-Beta-D-Galactosaminyl-(1->4)-Beta-D-Glucuronosyl-Proteoglycan 3-Beta-Glucuronosyltransferase (EC 2.4.1.226), encoded by fbl:Fbal_0446 or ifl:C1H71_08995 or this:HZT40_01845 or this:HZT40_01820.
- FAD + NADH + H+ <=> FADH2 + NAD in the cytosol. Fadh2:Nad+ Oxidoreductase (EC 1.5.1.37), encoded by psil:PMA3_18105.
- NADH + 2 H+ + Riboflavin <=> Reduced riboflavin + NAD in the cytosol. Reduced-Riboflavin:Nad+ Oxidoreductase (EC 1.5.1.30, 1.5.1.41), encoded by psil:PMA3_18105.
- Dihydrolipoamide + NAD <=> NADH + H+ + Lipoamide in the cytosol. Dihydrolipoamide Dehydrogenase (EC 1.8.1.4), encoded by bcel:BcellWH2_03584 or bcel:BcellWH2_02863.
- Lipoamide + H+ + 3-Methyl-2-oxobutanoate => S-(2-Methylpropionyl)-dihydrolipoamide + CO2 in the cytosol. 3-Methyl-2-Oxobutanoate:Lipoamide Oxidoreductase(Decarboxylating And Acceptor-2-Methylpropanoylating) (EC 1.2.4.4), encoded by stq:Spith_2022 or app:CAP2UW1_1243 or bcel:BcellWH2_03587 or sta:STHERM_c19760.
- 2-Oxo-3-methylvalerate + H+ + Lipoamide <=> S-(2-Methylbutanoyl)-dihydrolipoamide + CO2 in the cytosol. 2-oxoisovalerate dehydrogenase, putative / 3-methyl-2-oxobutanoate dehydrogenase, putative / branched-chain alpha-keto acid dehydrogenase E1 alpha subunit, putative (EC 1.2.4.4), encoded by stq:Spith_2022 or app:CAP2UW1_1243 or bcel:BcellWH2_03587 or sta:STHERM_c19760.
- Dehydroferreirin + NADPH + 2 H+ <=> Ferreirin + NADP in the cytosol. ferreirin:NADP+ oxidoreductase (EC 1.3.1.45), encoded by dax:FDQ92_13150.
- H2O + 2 NAD + L-Histidinol <=> 2 NADH + 3 H+ + L-Histidine in the cytosol. Histidinol dehydrogenase (EC 1.1.1.23), encoded by bis:DXK01_019985 or tpi:TREPR_3204.
- L-2-Amino-4-(hydroxymethylphosphinyl)butanoate + Acetyl-CoA <=> N-Acetylphinothricin + CoA + H+ in the cytosol. acetyl-CoA:phosphinothricin N-acetyltransferase (EC 2.3.1.183), encoded by sxi:SXIM_43020 or rfo:REIFOR_00005.
- 2-Dehydro-D-galactonate + NADP <=> 2,5-diketo-D-gluconate + NADPH + H+ in the cytosol. 2-dehydro-L-idonate:NADP+ 5-oxidoreductase (EC 1.1.1.274), encoded by bis:DXK01_012775 or acto:C3V41_00265 or fcr:HYN56_16575.
- Holo-[carboxylase] + ATP + H2CO3 <=> Carboxybiotin-carboxyl-carrier protein + ADP + Phosphate + H+ in the cytosol. biotin carboxylase (EC 6.3.4.14), encoded by bcel:BcellWH2_04946.
- H2O + Melibiose <=> Galactose + ALPHA-D-GLUCOSE in the cytosol. Melibiose Galactohydrolase (Glc-A), encoded by bcel:BcellWH2_01331 or bcel:BcellWH2_00425 or rdp:RD2015_1133 or bis:DXK01_020555 or bcel:BcellWH2_02847.
- D-Mannose1-phosphate + ALPHA-D-GLUCOSE => (Glc)1 (Man)1 + Phosphate in the cytosol. 4-O-beta-D-mannopyranosyl-D-glucopyranose:phosphate alpha-D-mannosyltransferase (EC 2.4.1.281), encoded by ahk:NCTC10172_01382 or paea:R70723_16910 or cew:EKH84_20035 or bcel:BcellWH2_02023.
- Acyl-[acyl-carrier protein] + NADP <=> trans-2,3-Dehydroacyl-[acyl-carrier protein] + NADPH + H+ in the cytosol. 1.3.1.10-RXN (EC 1.3.1.104, 1.3.1.39), encoded by bis:DXK01_009825.
- Monocarboxylic acid amide + H2O <=> NH3 + Carboxylic acid in the cytosol. Monocarboxylic acid amide amidohydrolase (EC 3.5.1.4), encoded by lagg:B0E33_10030 or vei:Veis_0353.
- Methanol + H2O2 => Formaldehyde + 2 H2O in the cytosol. Methanol Hydrogen Peroxide Oxidoreductase (EC 1.11.1.21, 1.11.1.6, 1.11.1.7), encoded by bcel:BcellWH2_03031.
- NADH + H+ + Oxidized glutathione <=> NAD + 2 GSH in the cytosol. glutathione-disulfide reductase (EC 1.8.1.7), encoded by llm:llmg_2331.
- 2-Hydroxyethyl-ThPP + Pyruvate <=> (2S)-2-hydroxy-2-methyl-3-oxobutanoate + TPP in the cytosol. (S)-2-Acetolactate pyruvate-lyase (carboxylating) (EC 2.2.1.6), encoded by bcel:BcellWH2_01549 or bis:DXK01_022230.
- 2-Oxobutyrate + 2-Hydroxyethyl-ThPP <=> 2-Aceto-2-hydroxybutanoate + TPP in the cytosol. (S)-2-Aceto-2-hydroxybutanoate pyruvate-lyase (carboxylating) (EC 2.2.1.6), encoded by bcel:BcellWH2_01549 or bis:DXK01_022230.
- Pyruvate + 2-Hydroxyethyl-ThPP <=> TPP + ALCTT in the cytosol. 2-Acetolactate pyruvate-lyase (carboxylating) (EC 2.2.1.6), encoded by bcel:BcellWH2_01549 or bis:DXK01_022230.
- D-Glucuronyl-N-acetyl-1,3-beta-D-galactosaminylproteoglycan + UDP-N-acetyl-D-galactosamine <=> N-Acetyl-beta-D-galactosaminyl-1,4-beta-D-glucuronyl-N-acetyl-1,3- beta-D-galactosaminylproteoglycan + UDP in the cytosol. Udp-N-Acetyl-D-Galactosamine:D-Glucuronyl-N-Acetyl-1,3-Beta-D-Galactosaminylproteoglycan Beta-1,4-N-Acetylgalactosaminyltransferase (EC 2.4.1.175), encoded by fbl:Fbal_0446 or ifl:C1H71_08995 or this:HZT40_01845 or this:HZT40_01820.
- 2-Inosose => D-2,3-Diketo 4-deoxy-epi-inositol + H2O in the cytosol. R05659, encoded by tez:BKM78_09430.
- H2O + ATP + Selenomethionine <=> Se-Adenosylselenomethionine + Phosphate + PPi + H+ in the cytosol. Atp:L-Selenomethione S-Adenosyltransferase (EC 2.5.1.6), encoded by bcel:BcellWH2_02892.
- Undecaprenyl phosphate alpha-L-Ara4N + kdo2-lipid a <=> alpha-Kdo-(2->4)-alpha-Kdo-(2->6)-[4-P-L-Ara4N]-lipid A + (2Z,6Z,10Z,14Z,18Z,22Z,26Z,30Z,34E,38E)-3,7,11,15,19,23,27,31,35,39,43-undecamethyltetratetraconta-2,6,10,14,18,22,26,30,34,38,42-undecaen-1-yl phosphate in the cytosol. 4-amino-4-deoxy-alpha-L-arabinopyranosyl ditrans,octacis-undecaprenyl phosphate:KDO2-lipid A 4-amino-4-deoxy-alpha-L-arabinopyranosyltransferase (EC 2.4.2.43), encoded by dat:HRM2_18310.
- (2Z,6Z,10Z,14Z,18Z,22Z,26Z,30Z,34E,38E)-3,7,11,15,19,23,27,31,35,39,43-undecamethyltetratetraconta-2,6,10,14,18,22,26,30,34,38,42-undecaen-1-yl phosphate + UDP-glucose <=> alpha-D-Glucopyranosyl-diphospho-ditrans,octacis-undecaprenol + UMP in the cytosol. UDP-glucose:ditrans,octacis-undecaprenyl-phosphate glucose phosphotransferase (EC 2.7.8.31), encoded by hrr:HZS55_05840 or hpel:HZS54_06045 or met:M446_4990 or bxy:BXY_01710 or bbt:BBta_1068 or pbor:BSF38_00473.
- Lipid IV(A) + Undecaprenyl phosphate alpha-L-Ara4N <=> Lipid IIA + (2Z,6Z,10Z,14Z,18Z,22Z,26Z,30Z,34E,38E)-3,7,11,15,19,23,27,31,35,39,43-undecamethyltetratetraconta-2,6,10,14,18,22,26,30,34,38,42-undecaen-1-yl phosphate in the cytosol. Undecaprenyl Phosphate-Alpha-L-Ara4N Transferase (EC 2.4.2.43), encoded by dat:HRM2_18310.
- kdo2-lipid iva + Undecaprenyl phosphate alpha-L-Ara4N <=> 4'-alpha-L-Ara4N-alpha-KDO-(2->4)-alpha-KDO-(2->6)-lipid IVA + (2Z,6Z,10Z,14Z,18Z,22Z,26Z,30Z,34E,38E)-3,7,11,15,19,23,27,31,35,39,43-undecamethyltetratetraconta-2,6,10,14,18,22,26,30,34,38,42-undecaen-1-yl phosphate in the cytosol. Undecaprenyl Phosphate-Alpha-L-Ara4N Transferase (EC 2.4.2.43), encoded by dat:HRM2_18310.
- 5beta-Cholestane-3alpha,7alpha,26-triol + NAD <=> 3alpha,7alpha-Dihydroxy-5beta-cholestan-26-al + NADH + H+ in the cytosol. rxn03282 (EC 1.1.1.1), encoded by dho:Dia5BBH33_05480 or ttm:Tthe_0864 or bfr:BF1290 or dho:Dia5BBH33_05430.
- Purine + Ribose 1-phosphate => Nebularine + Phosphate in the cytosol. Purine-Nucleoside:Phosphate Ribosyltransferase (EC 2.4.2.1), encoded by bcel:BcellWH2_01482.
- H+ + 5 PRPP + 3 Quinolinate => 13 CO + 6 PPi + 3 Nicotinate ribonucleotide in the cytosol. Nicotinate Nucleotide Pyrophosphate Phosphoribosyltransferase Carboxylating, encoded by bis:DXK01_014540.
- UDP-L-arabinofuranose <=> UDP-L-arabinose in the cytosol. Os03g0599800 protein (EC 5.4.99.30), encoded by bcel:BcellWH2_03834 or smq:SinmeB_5616.
- [Protein]-L-serine + UDP-N-acetylglucosamine <=> [Protein]-3-O-(N-acetyl-D-glucosaminyl)-L-serine + UDP in the cytosol. UDP-N-acetyl-D-glucosamine:protein-O-beta-N-acetyl-D-glucosaminyl transferase (EC 2.4.1.255), encoded by mana:MAMMFC1_02625 or cyp:PCC8801_3267 or bgm:CAL15_08045.
- tRNA with a 3' cytidine + CTP <=> tRNA with a 3' CC + PPi + H+ in the cytosol. CTP:tRNA cytidylyltransferase (EC 2.7.7.72), encoded by gfo:GFO_2283.
- tRNA with a 3' CC + ATP <=> tRNA with a 3' CCA end + PPi + H+ in the cytosol. ATP:tRNA adenylyltransferase (EC 2.7.7.72), encoded by gfo:GFO_2283.
- Se-Adenosylselenohomocysteine + H2O <=> Selenohomocysteine + Adenosine in the cytosol. Se-Adenosylselenohomocysteine hydrolase (EC 3.3.1.1), encoded by bis:DXK01_006505.
- Citrate <=> Isocitrate in the cytosol. Aconitate Hydratase, Glyoxysome (EC 4.2.1.3), encoded by bcel:BcellWH2_01545.
- 37 1-4-Dihydroxy-2-naphthoate + 14 Farnesylfarnesylgeraniol <=> 27 CO2 + 14 PPi + 135 H+ + 47 2dmmq7 in the cytosol. R05617_c, encoded by bcel:BcellWH2_01449 or bcel:BcellWH2_04084.
- tRNA containing cnm5s2U + H2O + O2 <=> tRNA containing 5-aminomethyl-2-thiouridine + H2O2 + Glyoxalate in the cytosol. tRNA containing 5-carboxymethylaminomethyl-2-thiouridine:oxygenoxidoreductase (EC 1.5.3.-), encoded by jeu:BJP62_02565.
- tRNA containing 5-aminomethyl-2-thiouridine + S-Adenosyl-L-methionine <=> tRNA containing 5-methylaminomethyl-2-thiouridylate + S-Adenosyl-homocysteine + H+ in the cytosol. S-adenosyl-L-methionine:tRNA 5-methylaminomethyl-2-thiouridinemethyltransferase (EC 2.1.1.61), encoded by jeu:BJP62_02565.
- 2-amino-2-deoxyisochorismic acid + FMN => 2-Amino-3-[(1-carboxyethenyl)oxy]benzoate + H+ + FMNH2 in the cytosol. (2S)-2-amino-4-deoxychorismate:FMN oxidoreductase (EC 1.3.99.24), encoded by sgb:WQO_33810.
- NAD + 4-(Phosphonooxy)-threonine => NADH + CO2 + 3-Amino-2-oxopropyl phosphate in the cytosol. 4-(phosphonooxy)threonine:NAD oxidoreductase (EC 1.1.1.262), encoded by bis:DXK01_011550.
- NADP + 6-O-phosphonato-alpha-D-glucopyranose <=> NADPH + H+ + 6-phospho-D-glucono-1-5-lactone in the cytosol. Glucose 6-Phosphate Dehydrogenase (G6P-A) (EC 1.1.1.49), encoded by bcel:BcellWH2_00672.
- beta-Cellobiose <=> D-Glucosyl-D-mannose in the cytosol. Cellobiose 2-epimerase (EC 5.1.3.11), encoded by bcel:BcellWH2_02021.
- 2 S + S-Adenosyl-L-methionine + Protein N6-(octanoyl)lysine <=> L-Methionine + H+ + 5'-Deoxyadenosine + Protein N6-(lipoyl)lysine in the cytosol. Protein N6 Octanoyl Lysine Sulfur Sulfurtransferase, encoded by bcel:BcellWH2_04066.
- 1,2-Diacyl-sn-glycerol ditetradecanoyl + UDP-glucose <=> Monoglucosyl-1,2 dimyristoylglycerol + UDP in the cytosol. myristoyl-UDP-glucosyltransferase (monoglucosyl), no gene assigned.
- UDP-glucose + Monoglucosyl-1,2 dimyristoylglycerol <=> Diglucosyl-1,2 dimyristoylglycerol + UDP in the cytosol. myristoyl-UDP-glucosyltransferase (diglucosyl), no gene assigned.
- 0.005 Phosphatidylglycerophosphate ditetradecanoyl + 0.005 Phosphatidylglycerophosphate dihexadecanoyl + 0.005 Phosphatidylglycerol dioctadecanoyl + 0.005 Diglucosyl-1,2 dipalmitoylglycerol + 0.005 Diglucosyl-1,2 dimyristoylglycerol + 0.005 Monoglucosyl-1,2 dipalmitoylglycerol + 0.005 Monoglucosyl-1,2 dimyristoylglycerol => Lipid in the cytosol. Lipid composition, no gene assigned.
- 8 NADH + PPi + AMP + 9 Acetyl-CoA + 9 H+ + 8 FADH2 => ocdca + 8 H2O + ATP + 8 NAD + 9 CoA + 8 FAD in the cytosol. Fatty acid oxidation (octadecanoate), no gene assigned.
- 1-octadecanoyl-sn-glycerol 3-phosphate + H2O <=> H+ + Glycerol-3-phosphate + ocdca in the cytosol. Lysophospholipase L1 (2-acylglycerophosphotidate, n-C18:0) (periplasm) (EC 3.1.1.5), no gene assigned.
- CDP-1,2-dihexadecanoylglycerol + Glycerol-3-phosphate <=> Phosphatidylglycerophosphate dihexadecanoyl + CMP in the cytosol. Phosphatidylglycerol synthase (n-C16:0) (EC 2.7.8.5), no gene assigned.
- Glycerol-3-phosphate + Myristoyl-ACP <=> ACP + 1-tetradecanoyl-sn-glycerol 3-phosphate in the cytosol. glycerol-3-phosphate acyltransferase (C14:0) (EC 2.3.1.15), no gene assigned.
- 1-tetradecanoyl-sn-glycerol 3-phosphate + H+ + Myristoyl-ACP <=> 1,2-ditetradecanoyl-sn-glycerol 3-phosphate + ACP in the cytosol. 1-tetradecanoyl-sn-glycerol 3-phosphate O-acyltransferase (n-C14:0) (EC 2.3.1.51), no gene assigned.
- CDP-1,2-ditetradecanoylglycerol + H2O <=> CMP + H+ + 1,2-ditetradecanoyl-sn-glycerol 3-phosphate in the cytosol. CDP-Diacylglycerol pyrophostatase (n-C14:0) (EC 3.6.1.26), no gene assigned.
- ATP + 1,2-Diacyl-sn-glycerol ditetradecanoyl <=> ADP + 1,2-ditetradecanoyl-sn-glycerol 3-phosphate in the cytosol. diacylglycerol kinase (n-C14:0) (EC 2.7.1.107), no gene assigned.
- Glycerol-3-phosphate + CDP-1,2-ditetradecanoylglycerol <=> Phosphatidylglycerophosphate ditetradecanoyl + CMP in the cytosol. Phosphatidylglycerol synthase (n-C14:0) (EC 2.7.8.5), no gene assigned.
- H2O + 2-hexadecanoyl-sn-glycerol 3-phosphate <=> 2 H+ + Glycerol-3-phosphate + Palmitate in the cytosol. Lysophospholipase L2 (2-acylglycerophosphotidate, n-C16:0) (EC 3.1.1.5), no gene assigned.
- H2O + 1,2-dihexadecanoyl-sn-glycerol 3-phosphate <=> 2-hexadecanoyl-sn-glycerol 3-phosphate + H+ + Palmitate in the cytosol. Phospholipase A1 (phosphatidate, n-C16:0) (periplasm) (EC 3.1.1.32), no gene assigned.
- 1,2-dioctadecanoyl-sn-glycerol 3-phosphate + H2O <=> 2 H+ + ocdca + 1-octadecanoyl-sn-glycerol 3-phosphate in the cytosol. Phospholipase A2 (phosphatidate, n-C18:0) (periplasm) (EC 3.1.1.4), no gene assigned.
- 1,2-Diacyl-sn-glycerol dihexadecanoyl + UDP-glucose <=> Monoglucosyl-1,2 dipalmitoylglycerol + UDP in the cytosol. palmitoyl-UDP-glucosyltransferase (monoglucosyl), no gene assigned.
- UDP-glucose + Monoglucosyl-1,2 dipalmitoylglycerol <=> Diglucosyl-1,2 dipalmitoylglycerol + UDP in the cytosol. palmitoyl-UDP-glucosyltransferase (diglucosyl), no gene assigned.
- 2 K+ [extracellular] + H2O [extracellular] + ATP [cytosol] + 3 Na+ [extracellular] <=> 2 K+ [cytosol] + ADP [cytosol] + Phosphate [cytosol] + H+ [cytosol] + 3 Na+ [cytosol]. Sodium Pump (EC 3.6.3.9, 7.2.2.l), no gene assigned.
- CDP-1,2-dihexadecanoylglycerol + H2O <=> 1,2-dihexadecanoyl-sn-glycerol 3-phosphate + CMP + H+ in the cytosol. CDP-Diacylglycerol pyrophostatase (n-C16:0) (EC 3.6.1.26), no gene assigned.
- ATP + 1,2-Diacyl-sn-glycerol dihexadecanoyl <=> ADP + 1,2-dihexadecanoyl-sn-glycerol 3-phosphate in the cytosol. diacylglycerol kinase (n-C16:0) (EC 2.7.1.107), no gene assigned.
- 0.005 BIOT + 0.005 PAN + 0.005 Pyridoxol + 0.005 Folate + 0.005 Nicotinamide + 0.005 ABEE + 0.005 Riboflavin + 0.005 Thiamin + 0.005 Co2+ + 0.005 Mn2+ + 0.005 Mg + 0.005 Na+ + 0.005 Ca2+ + 0.005 Fe2+ + 0.005 K+ + 0.005 Cl- + 0.005 Acetyl-CoA + 0.0005 CoA + 0.0005 FAD + 0.005 NAD + 0.005 NADH + 0.005 NADP + 0.005 NADPH + 0.005 ATP + 0.005 ADP + 0.5 Phosphate + 0.005 PPi + 0.005 GTP + 0.005 GDP => Cofactor Pool in the cytosol. Cofactor Pool, no gene assigned.
- dATP + 0.5 dCTP + TTP + 0.5 dGTP + 4 ATP + H2O => DNA replication + 4 ADP + 4 Phosphate + PPi in the cytosol. DNA replication, no gene assigned.
- 0.5 CTP + 0.5 UTP + 2 ATP + 0.5 GTP + H2O => RNA transcription + 2 ADP + 2 Phosphate + PPi in the cytosol. RNA transcription, no gene assigned.
- 14 NADPH + Acetyl-CoA + 20 H+ + 7 Malonyl-CoA => 6 H2O + 14 NADP + 8 CoA + 7 CO2 + Palmitate in the cytosol. B-Ketoacyl Synthetase (Palmitate, N-C16:0), no gene assigned.
- 3 H2O + 3 NADPH + Selenide <=> 3 NADP + 10 H+ + Selenite in the cytosol. Hydrogen selenide:NADP+ oxidoreductase (EC 1.8.1.2), no gene assigned.
- 2 Phosphatidylglycerol dioctadecanoyl <=> cardiolipin tetraoctadecanoyl + Glycerol in the cytosol. cardiolipin synthase (periplasmic, n-C18:0), no gene assigned.
- cardiolipin tetraoctadecanoyl + H2O <=> 1,2-dioctadecanoyl-sn-glycerol 3-phosphate + Phosphatidylglycerol dioctadecanoyl in the cytosol. cardiolipin hydrolase (periplasm, n-C18:0), no gene assigned.

Genes: kst:KSMBR1_2007, bcel:BcellWH2_01695, bcel:BcellWH2_01671, bis:DXK01_000410, bcel:BcellWH2_00899, dat:HRM2_10850, pseg:D3H65_14115, pek:FFJ24_001360, byl:A4V09_07895, sat:SYN_00875, sbx:CA265_01480, mpc:Mar181_1915, gtl:EP073_05690, chit:FW415_19480, fgg:FSB75_09435, nko:Niako_1300, mfz:AOB57_012800, gme:Gmet_1914, arac:E0W69_007880, tjr:TherJR_1765, sua:Saut_1873, enn:FRE64_03840, stha:NCTC11429_05170, tid:Thein_1316, pep:AQ505_20000, pseg:D3H65_12040, nlc:EBAPG3_012010, gba:J421_2715, acaa:ACAN_0617, ahs:AHALO_0538, daf:Desaf_1648, ark:D6B99_09295, spdr:G6053_08990, nko:Niako_5000, nap:C3L23_00405, afl:Aflv_1936, ssr:SALIVB_1124, afla:FHG64_01435, bck:BCO26_2435, asf:SFBM_0237, top:TOPB45_0428, bcel:BcellWH2_01608, bcel:BcellWH2_04271, bis:DXK01_015015, pshi:SAMEA2665130_2741, bcu:BCAH820_4364, bhf:C3V43_13515, bcel:BcellWH2_01376, boa:Bovatus_00439, far:ABE41_007825, bhl:Bache_1950, fpf:DCC35_18615, bcel:BcellWH2_04664, bcel:BcellWH2_04458, cth:Cthe_0605, pek:FFJ24_018405, bcel:BcellWH2_05222, asm:MOUSESFB_0218, bpb:bpr_I1087, rud:TH61_16550, afl:Aflv_2188, gtm:GT3921_16030, bcel:BcellWH2_04245, rbc:BN938_2063, bcel:BcellWH2_02437, bis:DXK01_002960, bis:DXK01_005890, bcel:BcellWH2_02291, bis:DXK01_012840, salh:HMF8227_00894, bcel:BcellWH2_03004, lpk:LACPI_0678, bis:DXK01_008695, bcel:BcellWH2_02424, bcel:BcellWH2_03000, bfs:BF9343_2818, bcel:BcellWH2_03644, bcel:BcellWH2_02159, bcel:BcellWH2_03348, bcel:BcellWH2_02271, scn:Solca_0062, bcel:BcellWH2_02999, bcel:BcellWH2_04481, bis:DXK01_002555, bcel:BcellWH2_04356, afd:Alfi_1610, bcel:BcellWH2_02034, ash:AL1_15910, bcel:BcellWH2_02908, bcel:BcellWH2_02312, bcel:BcellWH2_03042, bcel:BcellWH2_04094, bcel:BcellWH2_02557, fcr:HYN56_01755, bcel:BcellWH2_00556, thin:CRN91_03465, bvs:BARVI_07710, rox:BV494_19810, bic:LMTR13_10810, bcel:BcellWH2_01464, bcel:BcellWH2_01155, bcel:BcellWH2_02949, pfla:Pflav_073950, bxy:BXY_09990, bcel:BcellWH2_01377, hrr:HZS55_05840, hpel:HZS54_06045, met:M446_4990, bxy:BXY_01710, bbt:BBta_1068, pbor:BSF38_00473, dor:Desor_0327, sphe:GFH32_12385, bis:DXK01_004955, marf:CJ739_723, fgg:FSB75_17425, bth:BT_3340, bis:DXK01_000325, bcel:BcellWH2_02728, bcel:BcellWH2_02971, bcel:BcellWH2_02541, bcel:BcellWH2_02841, bcel:BcellWH2_03347, bcel:BcellWH2_00902, alus:STSP2_02465, vbh:CMV30_06060, boa:Bovatus_02544, bcel:BcellWH2_04483, kbs:EPA93_47350, fln:FLA_2999, bcel:BcellWH2_02350, alus:STSP2_02529, bis:DXK01_020470, tth:TT_P0220, bis:DXK01_001125, bis:DXK01_020995, lrs:PX52LOC_03356, sus:Acid_2894, dys:G7050_11075, bis:DXK01_003165, bth:BT_4050, psn:Pedsa_3402, bcel:BcellWH2_01162, bis:DXK01_017405, vbh:CMV30_05015, pms:KNP414_06207, pje:CRM71_14140, gma:AciX8_2235, pbas:SMSP2_00788, bvu:BVU_1785, bcel:BcellWH2_00901, lrz:BJI69_08880, cvi:CV_0290, lap:ACP90_11930, bbp:BBPR_1114, pms:KNP414_06246, ahk:NCTC10172_01382, paea:R70723_16910, cew:EKH84_20035, bcel:BcellWH2_02023, fes:HER31_17020, mmb:Mmol_1788, pfus:ADJ77_02985, rva:Rvan_3095, apb:SAR116_1532, kna:B0W47_02390, bcel:BcellWH2_00897, alus:STSP2_00020, bme:BMEI1779, bcel:BcellWH2_02587, bcel:BcellWH2_01335, bdh:GV66_11485, psf:PSE_3210, bcel:BcellWH2_05418, bcel:BcellWH2_00941, bcel:BcellWH2_00945, bcel:BcellWH2_03200, phy:AJ81_02945, bcel:BcellWH2_00944, cex:CSE_02150, bcel:BcellWH2_00942, bcel:BcellWH2_03201, bug:BC1001_0267, bpq:BPC006_I0493, hhy:Halhy_4875, bum:AXG89_07120, drg:H9K76_18940, bis:DXK01_001200, bcel:BcellWH2_01154, bis:DXK01_003650, mmed:Mame_02196, stq:Spith_2022, app:CAP2UW1_1243, bcel:BcellWH2_03587, sta:STHERM_c19760, msj:MSSAC_2450, rpc:RPC_0660, psee:FRP1_04770, pnc:NCGM2_1087, bcel:BcellWH2_05426, bun:Bun01g_27780, bcel:BcellWH2_04364, bis:DXK01_018760, bxy:BXY_15950, parc:CI960_13540, atm:ANT_22050, vai:BU251_04515, psil:PMA3_18105, bcel:BcellWH2_03584, bcel:BcellWH2_02863, dax:FDQ92_13150, bis:DXK01_019985, tpi:TREPR_3204, sxi:SXIM_43020, rfo:REIFOR_00005, bis:DXK01_012775, acto:C3V41_00265, fcr:HYN56_16575, bcel:BcellWH2_04946, bcel:BcellWH2_01331, bcel:BcellWH2_00425, rdp:RD2015_1133, bis:DXK01_020555, bcel:BcellWH2_02847, cfm:BJL90_04050, blm:BLLJ_1622, blf:BLIF_1690, bis:DXK01_009825, lagg:B0E33_10030, vei:Veis_0353, bcel:BcellWH2_03031, llm:llmg_2331, bcel:BcellWH2_01549, bis:DXK01_022230, fbl:Fbal_0446, ifl:C1H71_08995, this:HZT40_01845, this:HZT40_01820, tez:BKM78_09430, bcel:BcellWH2_02892, dat:HRM2_18310, dho:Dia5BBH33_05480, ttm:Tthe_0864, bfr:BF1290, dho:Dia5BBH33_05430, bcel:BcellWH2_01482, bis:DXK01_014540, bcel:BcellWH2_03834, smq:SinmeB_5616, mana:MAMMFC1_02625, cyp:PCC8801_3267, bgm:CAL15_08045, gfo:GFO_2283, bis:DXK01_006505, bcel:BcellWH2_01545, bcel:BcellWH2_01449, bcel:BcellWH2_04084, jeu:BJP62_02565, sgb:WQO_33810, bis:DXK01_011550, bcel:BcellWH2_00672, bcel:BcellWH2_02021, bcel:BcellWH2_04066